Tryptophan metabolism in Microbacterium sp. Leaf179
Subsystem of Microbacterium sp. Leaf179 (dtriadis/ModelSEEDpy), a genome-scale metabolic model of Microbacterium sp. Leaf179. It holds 3 reactions and 1 gene.
The model file names no subsystems; reactions are grouped by the subsystem or pathway that their identifiers have in BiGG, VMH, KEGG or MetaCyc, so a group may be only a fragment of its pathway.

reaction | equation | compartment | EC | gene rule | PMID
rxn01930_c0: 3-Hydroxy-L-kynurenine hydrolase | H2O + 3-Hydroxy-L-kynurenine -> L-Alanine + H+ + 3-Hydroxyanthranilate | cytosol | 3.7.1.3 | ASF96_RS02665 | -
rxn00728_c0: L-Kynurenine hydrolase | H2O + L-Kynurenine <-> L-Alanine + H+ + Anthranilate | cytosol | 3.7.1.3 | ASF96_RS02665 | -
rxn02989_c0: rxn02989 | 2-Amino-3-carboxymuconate semialdehyde -> H2O + Quinolinate | cytosol | - | - | -